One subsystem of Path2Models BMID000000141925, a genome-scale metabolic model of Caulobacter segnis (strain ATCC 21756 / DSM 7131 / JCM 7823 / NBRC 15250 / LMG 17158 / TK0059): 21 reactions and 34 genes.
The model assigns no subsystems; reactions are grouped by the KEGG pathway of their KEGG reaction, so a group may be only a fragment of its pathway. Arrows are two-way because the pipeline did not curate directions.

1. butanoyl-CoA:acetyl-CoA C-butanoyltransferase, EC 2.3.1.155, 2.3.1.16, 2.3.1.9
   CoA + 3-oxohexanoyl-CoA ⇌ acetyl-CoA(4-) + butanoyl-CoA  (intracellular)
   Genes: Cseg_0072 or Cseg_0226 or Cseg_0389 or Cseg_0392 or Cseg_0849 or Cseg_1914 or Cseg_2255 or Cseg_2529 or Cseg_3393 or Cseg_3584

2. (S)-hydroxyhexanoyl-CoA:NAD+ oxidoreductase, EC 1.1.1.211, 1.1.1.35
   H(+) + NADH(2-) + 3-oxohexanoyl-CoA ⇌ (S)-3-hydroxyhexanoyl-CoA + NAD(+)  (intracellular)
   Genes: Cseg_0771

3. (S)-Hydroxyhexanoyl-CoA hydro-lyase, EC 4.2.1.-, 4.2.1.17, 4.2.1.74
   H2O + trans-hex-2-enoyl-CoA ⇌ (S)-3-hydroxyhexanoyl-CoA  (intracellular)
   Genes: Cseg_1652 or Cseg_1964 or Cseg_3787 or Cseg_4266

4. (S)-hydroxyoctanoyl-CoA:NAD+ oxidoreductase, EC 1.1.1.211, 1.1.1.35
   H(+) + NADH(2-) + 3-oxooctanoyl-CoA ⇌ (S)-3-hydroxyoctanoyl-CoA + NAD(+)  (intracellular)
   Genes: Cseg_0771

5. (S)-Hydroxyoctanoyl-CoA hydro-lyase, EC 4.2.1.17, 4.2.1.74
   H2O + trans-oct-2-enoyl-CoA ⇌ (S)-3-hydroxyoctanoyl-CoA  (intracellular)
   Genes: Cseg_1652 or Cseg_1964 or Cseg_3787 or Cseg_4266

6. (S)-hydroxydecanoyl-CoA:NAD+ oxidoreductase, EC 1.1.1.211, 1.1.1.35
   H(+) + NADH(2-) + 3-oxodecanoyl-CoA ⇌ (S)-3-hydroxydecanoyl-CoA + NAD(+)  (intracellular)
   Genes: Cseg_0771

7. (S)-Hydroxydecanoyl-CoA hydro-lyase, EC 4.2.1.17, 4.2.1.74
   H2O + trans-dec-2-enoyl-CoA ⇌ (S)-3-hydroxydecanoyl-CoA  (intracellular)
   Genes: Cseg_1652 or Cseg_1964 or Cseg_3787 or Cseg_4266 or MetaCyc_GHVG_382_MONOMER or MetaCyc_GHVG_1137_MONOMER or MetaCyc_GHVG_1677_MONOMER or MetaCyc_GHVG_1994_MONOMER or MetaCyc_GHVG_2173_MONOMER or MetaCyc_GHVG_2381_MONOMER or MetaCyc_GHVG_2858_MONOMER or MetaCyc_GHVG_3117_MONOMER or MetaCyc_GHVG_3399_MONOMER or MetaCyc_GHVG_3699_MONOMER or MetaCyc_GHVG_3841_MONOMER or MetaCyc_GHVG_4325_MONOMER or MetaCyc_GHVG_3404_MONOMER

8. (S)-3-hydroxydodecanoyl-CoA:NAD+ oxidoreductase, EC 1.1.1.211, 1.1.1.35
   H(+) + NADH(2-) + 3-oxolauroyl-CoA ⇌ (S)-3-hydroxylauroyl-CoA + NAD(+)  (intracellular)
   Genes: Cseg_0771

9. (S)-3-Hydroxydodecanoyl-CoA hydro-lyase, EC 4.2.1.17, 4.2.1.74
   H2O + trans-dodec-2-enoyl-CoA(4-) ⇌ (S)-3-hydroxylauroyl-CoA  (intracellular)
   Genes: Cseg_1652 or Cseg_1964 or Cseg_3787 or Cseg_4266

10. (S)-3-Hydroxytetradecanoyl-CoA:NAD+ oxidoreductase, EC 1.1.1.211, 1.1.1.35
   H(+) + NADH(2-) + 3-oxotetradecanoyl-CoA ⇌ (S)-3-hydroxytetradecanoyl-CoA + NAD(+)  (intracellular)
   Genes: Cseg_0771

11. (S)-3-Hydroxytetradecanoyl-CoA hydro-lyase, EC 4.2.1.17, 4.2.1.74
   H2O + trans-tetradec-2-enoyl-CoA ⇌ (S)-3-hydroxytetradecanoyl-CoA  (intracellular)
   Genes: Cseg_1652 or Cseg_1964 or Cseg_3787 or Cseg_4266

12. (S)-3-Hydroxyhexadecanoyl-CoA:NAD+ oxidoreductase, EC 1.1.1.211, 1.1.1.35
   H(+) + NADH(2-) + 3-oxopalmitoyl-CoA(4-) ⇌ NAD(+) + (S)-3-hydroxypalmitoyl-CoA  (intracellular)
   Genes: Cseg_0771

13. (S)-3-Hydroxyhexadecanoyl-CoA hydro-lyase, EC 4.2.1.17, 4.2.1.74
   H2O + (E)-hexadec-2-enoyl-CoA ⇌ (S)-3-hydroxypalmitoyl-CoA  (intracellular)
   Genes: Cseg_1652 or Cseg_1964 or Cseg_3787 or Cseg_4266

14. hexadecanoyl-CoA:NADP+ trans-2-oxidoreductase, EC 1.3.1.38, 1.3.1.8
   H(+) + (E)-hexadec-2-enoyl-CoA + NADPH ⇌ NADP(+) + palmitoyl-CoA  (intracellular)
   Genes: Cseg_0074 or Cseg_3107

15. trans-Tetradec-2-enoyl-CoA reductase, EC 1.3.1.38, 1.3.1.8
   H(+) + NADPH + trans-tetradec-2-enoyl-CoA ⇌ myristoyl-CoA(4-) + NADP(+)  (intracellular)
   Genes: Cseg_0074 or Cseg_3107

16. trans-Dodec-2-enoyl-CoA reductase, EC 1.3.1.38, 1.3.1.8
   H(+) + NADPH + trans-dodec-2-enoyl-CoA(4-) ⇌ lauroyl-CoA(4-) + NADP(+)  (intracellular)
   Genes: Cseg_0074 or Cseg_3107

17. trans-Dec-2-enoyl-CoA reductase, EC 1.3.1.38, 1.3.1.8
   H(+) + trans-dec-2-enoyl-CoA + NADPH ⇌ decanoyl-CoA + NADP(+)  (intracellular)
   Genes: Cseg_0074 or Cseg_3107

18. trans-Oct-2-enoyl-CoA reductase, EC 1.3.1.38, 1.3.1.8
   H(+) + NADPH + trans-oct-2-enoyl-CoA ⇌ octanoyl-CoA(4-) + NADP(+)  (intracellular)
   Genes: Cseg_0074 or Cseg_3107

19. trans-Hex-2-enoyl-CoA reductase, EC 1.3.1.38, 1.3.1.8
   H(+) + NADPH + trans-hex-2-enoyl-CoA ⇌ NADP(+) + hexanoyl-CoA  (intracellular)
   Genes: Cseg_0074 or Cseg_3107

20. acyl-CoA:NADP+ 2-oxidoreductase, EC 1.3.1.37, 1.3.1.38, 1.3.1.8, 1.3.1.93
   H(+) + trans-2,3-didehydroacyl-CoA + NADPH ⇌ acyl-CoA + NADP(+)  (intracellular)
   Genes: MetaCyc_GHVG_3700_MONOMER

21. Palmitoyl-CoA hydrolase, EC 3.1.2.2, 3.1.2.22
   H2O + palmitoyl-CoA ⇌ H(+) + palmitate + CoA  (intracellular)
   Genes: Cseg_3975 or Cseg_4139 or Cseg_1851

Subsystem: Fatty acid elongation